One subsystem of KG12 (YunliEricHsieh/IMIC), a genome-scale metabolic model of an organism or community that the file does not name: 43 reactions and 29 genes.
The model file names no subsystems; reactions are grouped by the subsystem or pathway that their identifiers have in BiGG, VMH, KEGG or MetaCyc, so a group may be only a fragment of its pathway.

- ATP + AMP + H+ ⇌ 2 ADP in the cytosol. ATP:AMP phosphotransferase (EC 2.7.4.3), encoded by gene-HLV32_RS04940. Rhea 12976; KEGG R00127; MetaNetX MNXR95450.
- Phosphate + Inosine ⇌ HYXN + Ribose 1-phosphate in the cytosol. inosine:phosphate alpha-D-ribosyltransferase (EC 2.4.2.15, 2.4.2.1), encoded by gene-HLV32_RS05115 and gene-HLV32_RS05110. Rhea 27649; KEGG R01863; MetaNetX MNXR103347.
- PRPP + HYXN → PPi + H+ + IMP in the cytosol. IMP:diphosphate phospho-D-ribosyltransferase (EC 2.4.2.8), encoded by gene-HLV32_RS10585. Rhea 17976, 17975; KEGG R01132; MetaNetX MNXR100752.
- GTP + L-Aspartate + IMP → Phosphate + GDP + 2 H+ + Adenylosuccinate in the cytosol. IMP:L-aspartate ligase (GDP-forming) (EC 6.3.4.4), encoded by gene-HLV32_RS02515. Rhea 15756, 15754; KEGG R01135; MetaNetX MNXR140004, MNXR95495.
- Adenylosuccinate ⇌ AMP + Fumarate in the cytosol. N6-(1,2-dicarboxyethyl)AMP AMP-lyase (fumarate-forming) (EC 4.3.2.2), encoded by gene-HLV32_RS00935 or gene-HLV32_RS00935. Rhea 16856; KEGG R01083; MetaNetX MNXR95493, MNXR140008.
- SAICAR ⇌ H+ + Fumarate + AICAR in the cytosol. 1-(5'-Phosphoribosyl)-5-amino-4-(N-succinocarboxamide)-imidazole AMP-lyase (EC 4.3.2.2), encoded by gene-HLV32_RS00935. Rhea 23923; KEGG R04559; MetaNetX MNXR95494, MNXR108966.
- H2O + NAD + IMP ⇌ NADH + H+ + XMP in the cytosol. IMP:NAD+ oxidoreductase (EC 1.1.1.205), encoded by gene-HLV32_RS11790. Rhea 11711; KEGG R01130; MetaNetX MNXR100830, MNXR138530.
- H2O + ATP + L-Glutamine + XMP → PPi + AMP + L-Glutamate + 3 H+ + GMP in the cytosol. Xanthosine-5'-phosphate:L-glutamine amido-ligase (AMP-forming) (EC 6.3.5.2), encoded by gene-HLV32_RS05170 or gene-HLV32_RS05170. Rhea 11683, 11681; KEGG R01231; MetaNetX MNXR138486, MNXR100384.
- NADPH + 2 H+ + GMP → NADP + NH3 + IMP in the cytosol. inosine-5'-phosphate:NADP+ oxidoreductase (aminating) (EC 1.6.6.8, 1.7.1.7), encoded by gene-HLV32_RS00945. Rhea 17188, 17187; KEGG R01134; MetaNetX MNXR100382.
- ATP + H+ + GMP ⇌ ADP + GDP in the cytosol. ATP:GMP phosphotransferase (EC 2.7.4.8), encoded by gene-HLV32_RS02740. Rhea 20783; KEGG R00332; MetaNetX MNXR100144.
- Phosphate + Deoxyinosine ⇌ HYXN + deoxyribose-1-phosphate in the cytosol. Deoxyinosine:orthophosphate ribosyltransferase (EC 2.4.2.4, 2.4.2.1), encoded by gene-HLV32_RS05115 and gene-HLV32_RS05110. Rhea 27753; KEGG R02748; MetaNetX MNXR103348, MNXR138730.
- Phosphate + Deoxyadenosine ⇌ Adenine + deoxyribose-1-phosphate in the cytosol. Deoxyadenosine:orthophosphate ribosyltransferase (EC 2.4.2.1), encoded by gene-HLV32_RS05115 and gene-HLV32_RS05110. Rhea 27745; KEGG R02557; MetaNetX MNXR138728, MNXR103344.
- Phosphate + Adenosine ⇌ Adenine + Ribose 1-phosphate in the cytosol. Adenosine:phosphate alpha-D-ribosyltransferase (EC 2.4.2.1), encoded by gene-HLV32_RS05115 and gene-HLV32_RS05110. Rhea 27645; KEGG R01561; MetaNetX MNXR103343.
- Phosphate + Guanosine ⇌ Guanine + Ribose 1-phosphate in the cytosol. guanosine:phosphate alpha-D-ribosyltransferase (EC 2.4.2.15, 2.4.2.1), encoded by gene-HLV32_RS05115 and gene-HLV32_RS05110. Rhea 13236; KEGG R02147; MetaNetX MNXR103345.
- PRPP + Guanine → PPi + H+ + GMP in the cytosol. GMP:diphosphate 5-phospho-alpha-D-ribosyltransferase (EC 2.4.2.7, 2.4.2.8, 2.4.2.22), encoded by gene-HLV32_RS10585. Rhea 25427; KEGG R01229; MetaNetX MNXR100409.
- Phosphate + Deoxyguanosine ⇌ Guanine + deoxyribose-1-phosphate in the cytosol. Deoxyguanosine:orthophosphate ribosyltransferase (EC 2.4.2.4, 2.4.2.1), encoded by gene-HLV32_RS05115 and gene-HLV32_RS05110. Rhea 27741; KEGG R01969; MetaNetX MNXR103346, MNXR138729.
- Phosphate + Xanthosine ⇌ XAN + Ribose 1-phosphate in the cytosol. Xanthosine:orthophosphate ribosyltransferase (EC 2.4.2.-, 2.4.2.1), encoded by gene-HLV32_RS05115 and gene-HLV32_RS05110. Rhea 27639, 27641; KEGG R02297; MetaNetX MNXR103349.
- PRPP + XAN → PPi + H+ + XMP in the cytosol. XMP:pyrophosphate phosphoribosyltransferase (EC 2.4.2.8, 2.4.2.22), encoded by gene-HLV32_RS00925. Rhea 10803, 10802; KEGG R02142; MetaNetX MNXR138922, MNXR105243.
- H2O + Guanosine 3',5'-bis(diphosphate) → PPi + GDP in the cytosol. guanosine-3',5'-bis(diphosphate) 3'-diphosphohydrolase (EC 3.1.7.2), encoded by gene-HLV32_RS08350. Rhea 14256, 14254; KEGG R00336; MetaNetX MNXR103109.
- GTP + trdrd → H2O + dGTP + trdox in the cytosol. 2'-Deoxyguanosine 5'-triphosphate:oxydized-thioredoxin 2'-oxidoreductase (EC 1.17.4.2), encoded by gene-HLV32_RS00460. KEGG R02020; MetaNetX MNXR104073.
- Pyruvate + dGTP ⇌ Phosphoenolpyruvate + H+ + dGDP in the cytosol. dGTP:pyruvate 2-O-phosphotransferase (EC 2.7.1.40), encoded by gene-HLV32_RS08965. Rhea 30794; KEGG R01858; MetaNetX MNXR95613.
- Pyruvate + dATP ⇌ Phosphoenolpyruvate + H+ + dADP in the cytosol. dATP:pyruvate 2-O-phosphotransferase (EC 2.7.1.40), encoded by gene-HLV32_RS08965. Rhea 30730; KEGG R01138; MetaNetX MNXR97145.
- ATP + H+ + dAMP ⇌ ADP + dADP in the cytosol. ATP:dAMP phosphotransferase (EC 2.7.4.11, 2.7.4.3), encoded by gene-HLV32_RS04940. Rhea 23103; KEGG R01547; MetaNetX MNXR96117.
- ATP + dADP ⇌ ADP + dATP in the cytosol. ATP:dADP phosphotransferase (EC 2.7.4.6), encoded by gene-HLV32_RS02680. Rhea 27675, 27677; KEGG R01137; MetaNetX MNXR101940.
- ATP + H+ + dGMP ⇌ ADP + dGDP in the cytosol. ATP:(d)GMP phosphotransferase (EC 2.7.4.12, 2.7.4.8), encoded by gene-HLV32_RS02740. Rhea 12698, 12700; KEGG R02090; MetaNetX MNXR97320.
- ATP + dGDP ⇌ ADP + dGTP in the cytosol. ATP:dGDP phosphotransferase (EC 2.7.4.6), encoded by gene-HLV32_RS02680. Rhea 27691, 27693; KEGG R01857; MetaNetX MNXR96118.
- 5-Hydroxy-2-oxo-4-ureido-2,5-dihydro-1H-imidazole-5-carboxylate → CO2 + (R)-Allantoin in the cytosol. rxn04457, no gene assigned. KEGG R06605; MetaNetX MNXR110387.
- ATP + Deoxyguanosine → ADP + H+ + dGMP in the cytosol. ATP:deoxyguanosine 5'-phosphotransferase (EC 2.7.1.113), encoded by gene-HLV32_RS07065. Rhea 19204, 19202; KEGG R01967; MetaNetX MNXR97323.
- ATP + GDP ⇌ ADP + GTP in the cytosol. ATP:GDP phosphotransferase (EC 2.7.4.6), encoded by gene-HLV32_RS02680. Rhea 27687, 27689; KEGG R00330; MetaNetX MNXR96119.
- H+ [extracellular space] + Allantoin [extracellular space] ⇌ H+ [cytosol] + Allantoin [cytosol]. allantoin transport in via proton symport, encoded by gene-HLV32_RS06980. MetaNetX MNXR95770.
- ATP + IDP ⇌ ADP + ITP in the cytosol. ATP:IDP phosphotransferase (EC 2.7.4.6), encoded by gene-HLV32_RS02680. Rhea 30350; KEGG R00722; MetaNetX MNXR101941.
- H2O + ADPribose → AMP + 2 H+ + ribose-5-phosphate in the cytosol. ADPribose ribophosphohydrolase (EC 3.6.1.21, 3.6.1.-, 3.6.1.53, 3.6.1.13), encoded by gene-HLV32_RS10770. Rhea 10413, 10415; KEGG R01054; MetaNetX MNXR106807.
- ATP + Deoxyadenosine → ADP + H+ + dAMP in the cytosol. ATP:deoxyadenosine 5'-phosphotransferase (EC 2.7.1.76), encoded by gene-HLV32_RS07065. Rhea 23453, 23455; KEGG R02089; MetaNetX MNXR97079.
- ADP + trdrd → H2O + dADP + trdox in the cytosol. 2'-Deoxyadenosine 5'-diphosphate:oxidized-thioredoxin 2'-oxidoreductase (EC 1.17.4.1), encoded by gene-HLV32_RS08160 and gene-HLV32_RS08840 and gene-HLV32_RS08155. Rhea 28037, 28036; KEGG R02017; MetaNetX MNXR104060.
- Pyruvate + GTP → GDP + Phosphoenolpyruvate + H+ in the cytosol. GTP:pyruvate 2-O-phosphotransferase (EC 2.7.1.40), encoded by gene-HLV32_RS08965. Rhea 30298; KEGG R00430; MetaNetX MNXR100460.
- ATP + GTP → AMP + 2 H+ + Guanosine 5'-triphosphate,3'-diphosphate in the cytosol. ATP:GTP 3'-diphosphotransferase (EC 2.7.6.5), encoded by gene-HLV32_RS08350 or gene-HLV32_RS00640. Rhea 22091, 22089; KEGG R00429; MetaNetX MNXR100457.
- ATP → PPi + H+ + cAMP in the cytosol. ATP diphosphate-lyase (cyclizing; 3',5'-cyclic-AMP-forming) (EC 4.6.1.1), encoded by gene-HLV32_RS00645. Rhea 15390, 15392; KEGG R00089; MetaNetX MNXR95444.
- H2O + GTP → Phosphate + GDP + H+ in the cytosol. GTP phosphohydrolase (vesicle-releasing) (EC 3.6.1.15, 3.6.5.3, 3.6.5.1, 3.6.1.5, 3.6.5.6, 3.6.5.2, 3.6.5.5, 3.6.5.4), encoded by gene-HLV32_RS11180. Rhea 19672, 19670; KEGG R00335; MetaNetX MNXR102043.
- GDP + trdrd → H2O + dGDP + trdox in the cytosol. 2'-Deoxyguanosine 5'-diphosphate:oxidized-thioredoxin 2'-oxidoreductase (EC 1.17.4.1), encoded by (gene-HLV32_RS08160 and gene-HLV32_RS08840 and gene-HLV32_RS08155) or (gene-HLV32_RS10565 and gene-HLV32_RS04295 and gene-HLV32_RS05430). Rhea 28032, 28033; KEGG R02019; MetaNetX MNXR104062.
- ATP + CO2 + NH3 ⇌ ADP + 2 H+ + Carbamoylphosphate in the cytosol. ATP:carbamate phosphotransferase (EC 2.7.2.2), encoded by gene-HLV32_RS11615. KEGG R00150; MetaNetX MNXR96482.
- ATP + dIDP ⇌ ADP + dITP in the cytosol. ATP:dIDP phosphotransferase (EC 2.7.4.6), encoded by gene-HLV32_RS02680. Rhea 30942; KEGG R03530; MetaNetX MNXR101934.
- ATP + H2CO3 + AIR → ADP + Phosphate + H+ + 5-phosphoribosyl-5-carboxyaminoimidazole in the cytosol. 5-amino-1-(5-phospho-D-ribosyl)imidazole:carbon-dioxide ligase (ADP-forming) (EC 6.3.4.18), encoded by gene-HLV32_RS00930. Rhea 19318, 19320; KEGG R07404; MetaNetX MNXR111053.
- ATP + trdrd → H2O + dATP + trdox in the cytosol. 2'-Deoxyadenosine 5'-triphosphate:oxydized-thioredoxin 2'-oxidoreductase (EC 1.17.4.2), encoded by gene-HLV32_RS00460. KEGG R02014; MetaNetX MNXR104070.

Subsystem: Purine metabolism